Pathway: Microbial metabolism in diverse environments - Pseudomonas aeruginosa PAO1-VE13 (part 2 of 3)
KEGG pathway paev01120
Organism: Pseudomonas aeruginosa PAO1-VE13 (Prokaryotes > Bacteria > other Gammaproteobacteria > Pseudomonas)
The steps and any description are KEGG's general ones. This genome's genes are matched to them by orthology.

## Dimethylsulfoniopropionate (DMSP) degradation, demethylation pathway, DMSP => methanethiol (module M00990, partly present)
Step 3: 3-(Methylthio)propanoyl-CoA <=> 3-(Methylthio)acryloyl-CoA. 3-(Methylthio)propanoyl-CoA + Acceptor <=> 3-(Methylthio)acryloyl-CoA + Reduced acceptor (R11130, EC 1.3.99.41). Catalysed by 3-(methylsulfanyl)propanoyl-CoA dehydrogenase: N297_1324, N297_4331, N297_518, N297_519, N297_520, N297_5365.
Step 4: 3-(Methylthio)acryloyl-CoA <=> Methanethiol + Acetaldehyde. Reaction R10936. No gene is listed for this step.

## Further reactions
* Acetyl-CoA <=> Malonyl-CoA. ATP + Acetyl-CoA + HCO3- <=> ADP + Orthophosphate + Malonyl-CoA (R00742, EC 6.4.1.2). Catalysed by acetyl-CoA carboxylase, biotin carboxylase subunit: accC (N297_5018), accC (N297_506); acetyl-CoA carboxylase carboxyl transferase subunit alpha: accA (N297_3763); acetyl-CoA carboxylase carboxyl transferase subunit beta: accD (N297_3221); acetyl-CoA carboxylase biotin carboxyl carrier protein: accB (N297_5017), N297_505.
* 3-Hydroxypropionyl-CoA <=> Propenoyl-CoA. 3-Hydroxypropionyl-CoA <=> Propenoyl-CoA + H2O (R03045, EC 4.2.1.17). Catalysed by enoyl-CoA hydratase: N297_1674, N297_3715; 3-hydroxyacyl-CoA dehydrogenase / enoyl-CoA hydratase / 3-hydroxybutyryl-CoA epimerase: N297_1785; 3-hydroxyacyl-CoA dehydrogenase / enoyl-CoA hydratase / 3-hydroxybutyryl-CoA epimerase / enoyl-CoA isomerase: fadB.
* Propenoyl-CoA <=> Propanoyl-CoA. Propanoyl-CoA + NADP+ <=> Propenoyl-CoA + NADPH + H+ (R00919, EC 1.3.1.-). Catalysed by acrylyl-CoA reductase (NADPH): N297_1889.
* (R)-3-Hydroxybutanoyl-CoA <=> Crotonoyl-CoA. (R)-3-Hydroxybutanoyl-CoA <=> Crotonoyl-CoA + H2O (R03027, EC 4.2.1.55). Catalysed by 3-hydroxybutyryl-CoA dehydratase: N297_3418.
* Oxaloacetate + Acetyl-CoA <=> Citrate. Citrate + CoA <=> Acetyl-CoA + H2O + Oxaloacetate (R00351, EC 2.3.3.1, 2.3.3.5). Catalysed by citrate synthase: gltA (N297_1625); 2-methylcitrate synthase: N297_822.
* Isocitrate <=> Oxalosuccinate. Isocitrate + NADP+ <=> Oxalosuccinate + NADPH + H+ (R01899, EC 1.1.1.42). Catalysed by isocitrate dehydrogenase: icd, N297_2704.
* Oxalosuccinate <=> 2-Oxoglutarate. Oxalosuccinate <=> 2-Oxoglutarate + CO2 (R00268, EC 1.1.1.42). Catalysed by isocitrate dehydrogenase: icd, N297_2704.
* 2-Oxoglutarate <=> L-Glutamate. L-Glutamate + NADP+ + H2O <=> 2-Oxoglutarate + Ammonia + NADPH + H+ (R00248, EC 1.4.1.13, 1.4.1.4). Catalysed by glutamate dehydrogenase (NADP+): N297_4739; glutamate synthase (NADPH) large chain: N297_5209; glutamate synthase (NADPH) small chain: N297_5208.
* Delta1-Piperideine-2-carboxylate <=> L-Pipecolate. L-Pipecolate + NADP+ <=> Delta1-Piperideine-2-carboxylate + NADPH + H+ (R02203, EC 1.5.1.21). Catalysed by delta1-piperideine-2-carboxylate reductase: N297_1291.
* L-Pipecolate <=> (S)-2,3,4,5-Tetrahydropyridine-2-carboxylate. (S)-2,3,4,5-Tetrahydropyridine-2-carboxylate <=> L-Pipecolate (R08414). Catalysed by L-pipecolate oxidase: N297_1064.
* L-2-Aminoadipate 6-semialdehyde <=> L-2-Aminoadipate (R13037). Catalysed by L-aminoadipate-semialdehyde dehydrogenase: N297_1063.
* 2-(1,2-Epoxy-1,2-dihydrophenyl)acetyl-CoA <=> 2-Oxepin-2(3H)-ylideneacetyl-CoA (R09837, EC 5.3.3.18). Catalysed by 2-(1,2-epoxy-1,2-dihydrophenyl)acetyl-CoA isomerase: N297_5152.
* 3-Oxo-5,6-dehydrosuberyl-CoA <=> 5-Carboxy-2-pentenoyl-CoA. 3-Oxo-5,6-dehydrosuberyl-CoA + CoA <=> 5-Carboxy-2-pentenoyl-CoA + Acetyl-CoA (R09839, EC 2.3.1.223). Catalysed by 2-(1,2-epoxy-1,2-dihydrophenyl)acetyl-CoA isomerase: N297_5152.
* 5-Carboxy-2-pentenoyl-CoA <=> (3S)-3-Hydroxyadipyl-CoA. 5-Carboxy-2-pentenoyl-CoA + H2O <=> (3S)-3-Hydroxyadipyl-CoA (R06942, EC 4.2.1.17). Catalysed by enoyl-CoA hydratase: N297_1674, N297_3715; 3-hydroxyacyl-CoA dehydrogenase / enoyl-CoA hydratase / 3-hydroxybutyryl-CoA epimerase: N297_1785; 3-hydroxyacyl-CoA dehydrogenase / enoyl-CoA hydratase / 3-hydroxybutyryl-CoA epimerase / enoyl-CoA isomerase: fadB.
* (3S)-3-Hydroxyadipyl-CoA <=> 3-Oxoadipyl-CoA. (3S)-3-Hydroxyadipyl-CoA + NAD+ <=> 3-Oxoadipyl-CoA + NADH + H+ (R06941, EC 1.1.1.157, 1.1.1.35). Catalysed by 3-hydroxybutyryl-CoA dehydrogenase: N297_1673, N297_3714; 3-hydroxyacyl-CoA dehydrogenase / enoyl-CoA hydratase / 3-hydroxybutyryl-CoA epimerase: N297_1785; 3-hydroxyacyl-CoA dehydrogenase / enoyl-CoA hydratase / 3-hydroxybutyryl-CoA epimerase / enoyl-CoA isomerase: fadB.
* 3-Oxoadipyl-CoA <=> Succinyl-CoA. Succinyl-CoA + Acetyl-CoA <=> CoA + 3-Oxoadipyl-CoA (R00829, EC 2.3.1.16, 2.3.1.174). Catalysed by acetyl-CoA acyltransferase: N297_3044, fadA, N297_3577; 3-oxoadipyl-CoA thiolase: pcaF (N297_234).
* Acetate <=> Acetyl-CoA. ATP + Acetate + CoA <=> AMP + Diphosphate + Acetyl-CoA (R00235, EC 6.2.1.1). Catalysed by acetyl-CoA synthetase: N297_2628, acs (N297_4897), acs (N297_915).
* 10-Formyltetrahydrofolate <=> 5,10-Methenyltetrahydrofolate. 5,10-Methenyltetrahydrofolate + H2O <=> 10-Formyltetrahydrofolate + H+ (R01655, EC 3.5.4.9). Catalysed by methylenetetrahydrofolate dehydrogenase (NADP+) / methenyltetrahydrofolate cyclohydrolase: N297_1844.
* 5,10-Methenyltetrahydrofolate <=> 5,10-Methylenetetrahydrofolate. 5,10-Methylenetetrahydrofolate + NADP+ <=> 5,10-Methenyltetrahydrofolate + NADPH (R01220, EC 1.5.1.5). Catalysed by methylenetetrahydrofolate dehydrogenase (NADP+) / methenyltetrahydrofolate cyclohydrolase: N297_1844.
* 5,10-Methylenetetrahydrofolate <=> 5-Methyltetrahydrofolate. 5-Methyltetrahydrofolate + NAD+ <=> 5,10-Methylenetetrahydrofolate + NADH + H+ (R07168, EC 1.5.1.54). Catalysed by methylenetetrahydrofolate reductase (NADH): metF (N297_441).
* Nicotinate <=> 6-Hydroxynicotinate. Nicotinate + H2O + 2 Ferricytochrome <=> 6-Hydroxynicotinate + 2 Ferrocytochrome + 2 H+ (R09473, EC 1.17.2.1). Catalysed by nicotinate dehydrogenase subunit A: N297_1647; nicotinate dehydrogenase subunit B: N297_1646.
* p-Cumate <=> cis-2,3-Dihydroxy-2,3-dihydro-p-cumate. p-Cumate + Oxygen + NADH + H+ <=> cis-2,3-Dihydroxy-2,3-dihydro-p-cumate + NAD+ (R05247, EC 1.14.12.25). Catalysed by p-cumate 2,3-dioxygenase subunit alpha: N297_2148; p-cumate 2,3-dioxygenase subunit beta: N297_2150.
* 3-Oxopropanoate <=> Acetyl-CoA. 3-Oxopropanoate + CoA + NAD+ <=> Acetyl-CoA + CO2 + NADH + H+ (R00705, EC 1.2.1.18, 1.2.1.27). Catalysed by malonate-semialdehyde dehydrogenase (acetylating) / methylmalonate-semialdehyde dehydrogenase: mmsA (N297_136), mmsA (N297_3694), mmsA (N297_772).
* 3-Oxopropanoate <=> Acetyl-CoA. 3-Oxopropanoate + CoA + NADP+ <=> Acetyl-CoA + CO2 + NADPH + H+ (R00706, EC 1.2.1.18). Catalysed by malonate-semialdehyde dehydrogenase (acetylating) / methylmalonate-semialdehyde dehydrogenase: mmsA.
* Oxaloacetate <=> Phosphoenolpyruvate. ATP + Oxaloacetate <=> ADP + Phosphoenolpyruvate + CO2 (R00341, EC 4.1.1.49). Catalysed by phosphoenolpyruvate carboxykinase (ATP): pckA (N297_5370).
* (S)-Malate <=> Pyruvate + CO2. (S)-Malate + NADP+ <=> Pyruvate + CO2 + NADPH + H+ (R00216, EC 1.1.1.40). Catalysed by malate dehydrogenase (oxaloacetate-decarboxylating)(NADP+): N297_5219.
* Nitrate <=> Nitrite. Nitrate + Hydroquinone <=> Nitrite + Quinone + H2O (R09497, EC 1.7.5.1). Catalysed by nitrate reductase / nitrite oxidoreductase, alpha subunit: N297_4001; nitrate reductase / nitrite oxidoreductase, beta subunit: narH; nitrate reductase gamma subunit: narI.
* Thiosulfate <=> Tetrathionate. 2 Thiosulfate + 2 Ferricytochrome c <=> Tetrathionate + 2 Ferrocytochrome c (R00029, EC 1.8.2.2). Catalysed by thiosulfate dehydrogenase: N297_2552, N297_4721.
* Acetaldehyde <=> Acetate. Acetaldehyde + NAD+ + H2O <=> Acetate + NADH + H+ (R00710, EC 1.2.1.3). Catalysed by aldehyde dehydrogenase (NAD+): N297_5069; alcohol / (R,R)-butanediol / aldehyde dehydrogenase: N297_2185.
* Acetate <=> Acetyl-CoA. ATP + Acetate + CoA <=> ADP + Acetyl-CoA + Orthophosphate (R00229, EC 6.2.1.13). Catalysed by acetate---CoA ligase (ADP-forming): N297_1052, N297_5150.
* Acetaldehyde <=> Acetate. Acetaldehyde + NADP+ + H2O <=> Acetate + NADPH + H+ (R00711, EC 1.2.1.-). Catalysed by aldehyde dehydrogenase: N297_2047, N297_4151.
* Glycolate <=> Glyoxylate. Glycolate + NADP+ <=> Glyoxylate + NADPH + H+ (R00465, EC 1.1.1.79). Catalysed by glyoxylate/hydroxypyruvate/2-ketogluconate reductase: N297_4025.
* Glycolate <=> Glyoxylate. Glycolate + Oxygen <=> Glyoxylate + Hydrogen peroxide (R00475, EC 1.1.3.15). Catalysed by glycolate dehydrogenase FAD-linked subunit: glcD (N297_5535); glycolate dehydrogenase FAD-binding subunit: N297_5534; glycolate dehydrogenase iron-sulfur subunit: N297_5533.
* Glycolate <=> Glyoxylate. Glycolate + Acceptor <=> Glyoxylate + Reduced acceptor (R00476, EC 1.1.99.14). Catalysed by glycolate dehydrogenase FAD-linked subunit: glcD; glycolate dehydrogenase FAD-binding subunit: N297_5534; glycolate dehydrogenase iron-sulfur subunit: N297_5533.
* Glycolate <=> Glyoxylate. Glycolate + NAD+ <=> Glyoxylate + NADH + H+ (R00717, EC 1.1.1.29). Catalysed by glycerate dehydrogenase: N297_4779.
* Succinate <=> Succinyl-CoA. Succinyl-CoA + Acetate <=> Acetyl-CoA + Succinate (R10343, EC 2.8.3.18). Catalysed by succinyl-CoA:acetate CoA-transferase: N297_5633.
* Fumarate + Acetoacetate <=> 4-Fumarylacetoacetate. Acetoacetate + Fumarate <=> 4-Fumarylacetoacetate + H2O (R01364, EC 3.7.1.2). Catalysed by fumarylacetoacetase: fahA (N297_2071).
* (S)-Malate <=> Glyoxylate. (S)-Malate + CoA <=> Acetyl-CoA + H2O + Glyoxylate (R00472, EC 2.3.3.9). Catalysed by malate synthase: glcB (N297_494).
* Pyruvate <=> Phosphoenolpyruvate. ATP + Pyruvate <=> ADP + Phosphoenolpyruvate (R00200, EC 2.7.1.40). Catalysed by pyruvate kinase: pyk (N297_1540), pyk (N297_4471).
* Phosphonoacetaldehyde <=> Acetaldehyde. Phosphonoacetaldehyde + H2O <=> Acetaldehyde + Orthophosphate (R00747, EC 3.11.1.1). Catalysed by phosphonoacetaldehyde hydrolase: phnX (N297_1351).
* Pyruvate <=> Acetyl-CoA. Pyruvate + CoA + NAD+ <=> Acetyl-CoA + CO2 + NADH + H+ (R00209, EC 1.2.1.104). Catalysed by pyruvate dehydrogenase E1 component: aceE (N297_5188); dihydrolipoyl dehydrogenase: lpdA (N297_1632), lpdA (N297_2323), lpdA (N297_4998); pyruvate dehydrogenase E2 component (dihydrolipoyllysine-residue acetyltransferase): acoC (N297_4284), aceF (N297_5189).
* Pyruvate + Succinate semialdehyde <=> 2,4-Dihydroxyhept-2-enedioate. Succinate semialdehyde + Pyruvate <=> 2,4-Dihydroxyhept-2-enedioate (R01647, EC 4.1.2.52). Catalysed by 4-hydroxy-2-oxoheptanedioate aldolase: hpaI (N297_4260).
* Succinate semialdehyde <=> Succinate. Succinate semialdehyde + NAD+ + H2O <=> Succinate + NADH + H+ (R00713, EC 1.2.1.16). Catalysed by succinate-semialdehyde dehydrogenase / glutarate-semialdehyde dehydrogenase: gabD.
* Succinate semialdehyde <=> Succinate. Succinate semialdehyde + NADP+ + H2O <=> Succinate + NADPH + H+ (R00714, EC 1.2.1.16, 1.2.1.79). Catalysed by succinate-semialdehyde dehydrogenase / glutarate-semialdehyde dehydrogenase: gabD.
* (S)-3-Hydroxybutanoyl-CoA <=> Acetoacetyl-CoA. (S)-3-Hydroxybutanoyl-CoA + NADP+ <=> Acetoacetyl-CoA + NADPH + H+ (R01976, EC 1.1.1.157). Catalysed by 3-hydroxybutyryl-CoA dehydrogenase: N297_1673, N297_3714.
* 4-Methylcatechol <=> 3-Methyl-cis,cis-hexadienedioate. 4-Methylcatechol + Oxygen <=> 3-Methyl-cis,cis-hexadienedioate (R05299, EC 1.13.11.1). Catalysed by catechol 1,2-dioxygenase: catA.
* 3-Methyl-cis,cis-hexadienedioate <=> 3-Methylmuconolactone (R09229, EC 5.5.1.1). Catalysed by muconate cycloisomerase: catB.
* Adipyl-CoA <=> 5-Carboxy-2-pentenoyl-CoA. Adipyl-CoA + FAD <=> 5-Carboxy-2-pentenoyl-CoA + FADH2 (R06943, EC 1.3.99.-). Catalysed by acyl-CoA dehydrogenase: N297_1676.
* L-Glutamate <=> L-Glutamine. 2 L-Glutamate + NADP+ <=> L-Glutamine + 2-Oxoglutarate + NADPH + H+ (R00114, EC 1.4.1.13). Catalysed by glutamate synthase (NADPH) large chain: N297_5209; glutamate synthase (NADPH) small chain: N297_5208.
* L-Glutamate <=> 2-Oxoglutarate. L-Glutamate + NAD+ + H2O <=> 2-Oxoglutarate + Ammonia + NADH + H+ (R00243, EC 1.4.1.2). Catalysed by glutamate dehydrogenase: gdhB (N297_3174).
* 2-Oxoglutarate <=> Succinyl-CoA. 2-Oxoglutarate + CoA + NAD+ <=> Succinyl-CoA + CO2 + NADH + H+ (R08549, EC 1.2.1.105). Catalysed by 2-oxoglutarate dehydrogenase E1 component: sucA (N297_1630); dihydrolipoyl dehydrogenase: lpdA; 2-oxoglutarate dehydrogenase E2 component (dihydrolipoamide succinyltransferase): sucB (N297_1631).
* 4-Aminobutanoate <=> Succinate semialdehyde. 4-Aminobutanoate + 2-Oxoglutarate <=> Succinate semialdehyde + L-Glutamate (R01648, EC 2.6.1.19). Catalysed by 5-aminovalerate/4-aminobutyrate aminotransferase: gabT.
* L-Glutamate <=> L-Glutamyl-tRNA(Glu). tRNA(Glu) + L-Glutamate + ATP <=> L-Glutamyl-tRNA(Glu) + Diphosphate + AMP (R05578, EC 6.1.1.17). Catalysed by glutamyl-tRNA synthetase: gltX (N297_3247).
* L-Glutamyl-tRNA(Glu) <=> (S)-4-Amino-5-oxopentanoate. L-Glutamyl-tRNA(Glu) + NADPH + H+ <=> (S)-4-Amino-5-oxopentanoate + tRNA(Glu) + NADP+ (R04109, EC 1.2.1.70). Catalysed by glutamyl-tRNA reductase: hemA (N297_4821).
* (S)-4-Amino-5-oxopentanoate <=> 5-Aminolevulinate. 5-Aminolevulinate <=> (S)-4-Amino-5-oxopentanoate (R02272, EC 5.4.3.8). Catalysed by glutamate-1-semialdehyde 2,1-aminomutase: hemL (N297_4107), N297_4218, N297_5711.
* 5-Aminolevulinate <=> Porphobilinogen. 2 5-Aminolevulinate <=> Porphobilinogen + 2 H2O (R00036, EC 4.2.1.24). Catalysed by porphobilinogen synthase: hemB (N297_5422).
* Porphobilinogen <=> Hydroxymethylbilane. 4 Porphobilinogen + H2O <=> Hydroxymethylbilane + 4 Ammonia (R00084, EC 2.5.1.61). Catalysed by hydroxymethylbilane synthase: hemC (N297_5440).
* Hydroxymethylbilane <=> Uroporphyrinogen III. Hydroxymethylbilane <=> Uroporphyrinogen III + H2O (R03165, EC 4.2.1.75). Catalysed by uroporphyrinogen-III synthase: N297_5439.
* Uroporphyrinogen III <=> Precorrin 2. 2 S-Adenosyl-L-methionine + Uroporphyrinogen III <=> 2 S-Adenosyl-L-homocysteine + Precorrin 2 (R03194, EC 2.1.1.107). Catalysed by uroporphyrin-III C-methyltransferase / precorrin-2 dehydrogenase / sirohydrochlorin ferrochelatase: cobA (N297_2691); uroporphyrin-III C-methyltransferase: cobA (N297_1826), cobA (N297_522); uroporphyrin-III C-methyltransferase: N297_5438.
* Precorrin 2 <=> Sirohydrochlorin. Precorrin 2 + NAD+ <=> Sirohydrochlorin + NADH + H+ (R03947, EC 1.3.1.76). Catalysed by uroporphyrin-III C-methyltransferase / precorrin-2 dehydrogenase / sirohydrochlorin ferrochelatase: cobA.
* Isocitrate <=> Glyoxylate. Isocitrate <=> Succinate + Glyoxylate (R00479, EC 4.1.3.1). Catalysed by isocitrate/methylisocitrate lyase: N297_2714.
* 3-Phospho-D-glycerate <=> 3-Phosphonooxypyruvate. 3-Phospho-D-glycerate + NAD+ <=> 3-Phosphonooxypyruvate + NADH + H+ (R01513, EC 1.1.1.95). Catalysed by D-3-phosphoglycerate dehydrogenase / 2-oxoglutarate reductase: N297_324.
* D-Glyceraldehyde 3-phosphate <=> 3-Phospho-D-glycerate. D-Glyceraldehyde 3-phosphate + NADP+ + H2O <=> 3-Phospho-D-glycerate + NADPH + H+ (R01058, EC 1.2.1.9). Catalysed by glyceraldehyde-3-phosphate dehydrogenase (NADP+): N297_2397.
* D-Ribose 5-phosphate <=> 5-Phospho-alpha-D-ribose 1-diphosphate. ATP + D-Ribose 5-phosphate <=> AMP + 5-Phospho-alpha-D-ribose 1-diphosphate (R01049, EC 2.7.6.1). Catalysed by ribose-phosphate pyrophosphokinase: prs (N297_4826).
* L-Serine <=> O-Acetyl-L-serine. L-Serine + Acetyl-CoA <=> O-Acetyl-L-serine + CoA (R00586, EC 2.3.1.30). Catalysed by serine O-acetyltransferase: N297_2170, cysE (N297_3941).
* Hydrogen sulfide + O-Acetyl-L-serine <=> Acetate + L-Cysteine. O-Acetyl-L-serine + Hydrogen sulfide <=> L-Cysteine + Acetate (R00897, EC 2.5.1.47). Catalysed by cysteine synthase: N297_1098, N297_2169.
* L-Serine <=> 5,10-Methylenetetrahydromethanopterin. L-Serine + 5,6,7,8-Tetrahydromethanopterin <=> 5,10-Methylenetetrahydromethanopterin + Glycine + H2O (R09099, EC 2.1.2.1). Catalysed by glycine hydroxymethyltransferase: N297_2517, glyA2, N297_5601.
* 2-Phospho-D-glycerate <=> 3-Phospho-D-glycerate (R01518, EC 5.4.2.12). Catalysed by 2,3-bisphosphoglycerate-independent phosphoglycerate mutase: gpmI (N297_5304).
* 6-Phospho-D-gluconate <=> 6-Phospho-2-dehydro-D-gluconate. 6-Phospho-D-gluconate + NAD+ <=> 6-Phospho-2-dehydro-D-gluconate + NADH + H+ (R02032, EC 1.1.1.43). Catalysed by phosphogluconate 2-dehydrogenase: N297_2336.
* 6-Phospho-D-gluconate <=> 6-Phospho-2-dehydro-D-gluconate. 6-Phospho-D-gluconate + NADP+ <=> 6-Phospho-2-dehydro-D-gluconate + NADPH + H+ (R02034, EC 1.1.1.43). Catalysed by phosphogluconate 2-dehydrogenase: N297_2336.
* alpha-D-Glucose 6-phosphate <=> beta-D-Fructose 6-phosphate (R02740, EC 5.3.1.9). Catalysed by glucose-6-phosphate isomerase: N297_4896.
* Toluate <=> cis-1,2-Dihydroxy-4-methylcyclohexa-3,5-diene-1-carboxylate. Toluate + Oxygen + NADPH + H+ <=> cis-1,2-Dihydroxy-4-methylcyclohexa-3,5-diene-1-carboxylate + NADP+ (R05291, EC 1.14.12.-). Catalysed by benzoate/toluate 1,2-dioxygenase subunit alpha: benA; benzoate/toluate 1,2-dioxygenase subunit beta: benB; benzoate/toluate 1,2-dioxygenase reductase component: N297_2587.
* cis-1,2-Dihydroxy-4-methylcyclohexa-3,5-diene-1-carboxylate <=> 4-Methylcatechol. cis-1,2-Dihydroxy-4-methylcyclohexa-3,5-diene-1-carboxylate + NADP+ <=> 4-Methylcatechol + CO2 + NADPH + H+ (R05293, EC 1.3.1.67). Catalysed by dihydroxycyclohexadiene carboxylate dehydrogenase: N297_2586.
* Homogentisate <=> 4-Maleylacetoacetate. Homogentisate + Oxygen <=> 4-Maleylacetoacetate (R02519, EC 1.13.11.5). Catalysed by homogentisate 1,2-dioxygenase: hmgA (N297_2072).
* 4-Maleylacetoacetate <=> 4-Fumarylacetoacetate (R03181, EC 5.2.1.2). Catalysed by maleylacetoacetate isomerase: maiA (N297_2070), maiA (N297_2544).
* 2,5-Dihydroxybenzoate <=> Maleylpyruvate. 2,5-Dihydroxybenzoate + Oxygen <=> Maleylpyruvate (R02656, EC 1.13.11.4). Catalysed by gentisate 1,2-dioxygenase: gtdA (N297_2541).
* 3-Fumarylpyruvate <=> Fumarate + Pyruvate. 3-Fumarylpyruvate + H2O <=> Fumarate + Pyruvate (R01085, EC 3.7.1.20). Catalysed by fumarylpyruvate hydrolase: N297_2542.
* 4-Hydroxybenzoate <=> Phenol. 4-Hydroxybenzoate <=> Phenol + CO2 (R01238, EC 4.1.1.61). Catalysed by flavin prenyltransferase: N297_4148.
* 3,4-Dihydroxybenzoate <=> 3-Carboxy-cis,cis-muconate. 3,4-Dihydroxybenzoate + Oxygen <=> 3-Carboxy-cis,cis-muconate (R01631, EC 1.13.11.3). Catalysed by protocatechuate 3,4-dioxygenase, alpha subunit: pcaG (N297_160); protocatechuate 3,4-dioxygenase, beta subunit: pcaH (N297_159).
* Formate <=> CO2. Formate + NAD+ <=> H+ + CO2 + NADH (R00519, EC 1.17.1.9). Catalysed by formate dehydrogenase major subunit: N297_4979, N297_4980; formate dehydrogenase iron-sulfur subunit: fdxH (N297_4978); formate dehydrogenase subunit gamma: N297_4977.
* 4-Hydroxybenzoate <=> 3,4-Dihydroxybenzoate. 4-Hydroxybenzoate + Oxygen + NADPH + H+ <=> 3,4-Dihydroxybenzoate + NADP+ + H2O (R01298, EC 1.14.13.2). Catalysed by p-hydroxybenzoate 3-monooxygenase: pobA (N297_253).
* 4-Hydroxybenzoate <=> 4-Hydroxybenzoyl-CoA. 4-Hydroxybenzoyl-CoA + H2O <=> 4-Hydroxybenzoate + CoA (R01301, EC 3.1.2.23). Catalysed by 4-hydroxybenzoyl-CoA thioesterase: ybgC (N297_1002).
* Benzoate <=> (1R,6S)-1,6-Dihydroxycyclohexa-2,4-diene-1-carboxylate. Benzoate + NADPH + H+ + Oxygen <=> (1R,6S)-1,6-Dihydroxycyclohexa-2,4-diene-1-carboxylate + NADP+ (R05622, EC 1.14.12.10). Catalysed by benzoate/toluate 1,2-dioxygenase subunit alpha: benA; benzoate/toluate 1,2-dioxygenase subunit beta: benB; benzoate/toluate 1,2-dioxygenase reductase component: N297_2587.
* Formaldehyde <=> Formate. Formaldehyde + NAD+ + H2O <=> Formate + NADH + H+ (R00604, EC 1.2.1.46). Catalysed by glutathione-independent formaldehyde dehydrogenase: fdhA (N297_5607).
* S-(Hydroxymethyl)glutathione <=> S-Formylglutathione. S-(Hydroxymethyl)glutathione + NAD+ <=> S-Formylglutathione + NADH + H+ (R06983, EC 1.1.1.284). Catalysed by S-(hydroxymethyl)glutathione dehydrogenase / alcohol dehydrogenase: N297_3753.
* S-Formylglutathione <=> Formate. S-Formylglutathione + H2O <=> Formate + Glutathione (R00527, EC 3.1.2.12). Catalysed by S-formylglutathione hydrolase: fghA (N297_3752).
* D-Gluconic acid <=> 6-Phospho-D-gluconate. ATP + D-Gluconic acid <=> ADP + 6-Phospho-D-gluconate (R01737, EC 2.7.1.12). Catalysed by gluconokinase: N297_2394.
* D-Gluconic acid <=> 2-Keto-D-gluconic acid. D-Gluconic acid + NADP+ <=> 2-Keto-D-gluconic acid + NADPH + H+ (R01739, EC 1.1.1.215). Catalysed by glyoxylate/hydroxypyruvate/2-ketogluconate reductase: N297_4025.
* 2-Keto-D-gluconic acid <=> 6-Phospho-2-dehydro-D-gluconate. ATP + 2-Keto-D-gluconic acid <=> ADP + 6-Phospho-2-dehydro-D-gluconate (R02658, EC 2.7.1.13). Catalysed by dehydrogluconokinase: N297_2334.
* D-Gluconic acid <=> 2-Keto-D-gluconic acid. D-Gluconic acid + FAD <=> 2-Keto-D-gluconic acid + FADH2 (R01741, EC 1.1.99.3). Catalysed by gluconate 2-dehydrogenase alpha chain: N297_2338; gluconate 2-dehydrogenase gamma chain: N297_2337; gluconate 2-dehydrogenase (acceptor) , cytochrome c subunit: N297_2339.
* L-Aspartate 4-semialdehyde <=> (2S,4S)-4-Hydroxy-2,3,4,5-tetrahydrodipicolinate. L-Aspartate 4-semialdehyde + Pyruvate <=> (2S,4S)-4-Hydroxy-2,3,4,5-tetrahydrodipicolinate + H2O (R10147, EC 4.3.3.7). Catalysed by 4-hydroxy-tetrahydrodipicolinate synthase: dapA (N297_1043), N297_229, N297_4320.
* 2-Oxohept-3-enedioate <=> 2,4-Dihydroxyhept-2-enedioate. 2-Oxohept-3-enedioate + H2O <=> 2,4-Dihydroxyhept-2-enedioate (R04132, EC 4.2.1.-). Catalysed by 2-oxo-hept-3-ene-1,7-dioate hydratase: hpaH (N297_4259).
* 3-Hydroxypimeloyl-CoA <=> 3-Oxopimeloyl-CoA. 3-Hydroxypimeloyl-CoA + NAD+ <=> 3-Oxopimeloyl-CoA + NADH + H+ (R05305, EC 1.1.1.35). Catalysed by 3-hydroxyacyl-CoA dehydrogenase / enoyl-CoA hydratase / 3-hydroxybutyryl-CoA epimerase: N297_1785; 3-hydroxyacyl-CoA dehydrogenase / enoyl-CoA hydratase / 3-hydroxybutyryl-CoA epimerase / enoyl-CoA isomerase: fadB.
* 3-Oxopimeloyl-CoA <=> Glutaryl-CoA. 3-Oxopimeloyl-CoA + CoA <=> Glutaryl-CoA + Acetyl-CoA (R05586, EC 2.3.1.16). Catalysed by acetyl-CoA acyltransferase: N297_3044, fadA, N297_3577.
* Xanthine <=> Urate. Xanthine + NAD+ + H2O <=> Urate + NADH + H+ (R02103, EC 1.17.1.4). Catalysed by xanthine dehydrogenase YagR molybdenum-binding subunit: N297_1995; xanthine dehydrogenase YagS FAD-binding subunit: N297_1994; xanthine dehydrogenase small subunit: xdhA (N297_1566); xanthine dehydrogenase large subunit: xdhB (N297_1565); xanthine dehydrogenase YagT iron-sulfur-binding subunit: N297_1993.
* 5-Hydroxyisourate <=> 5-Hydroxy-2-oxo-4-ureido-2,5-dihydro-1H-imidazole-5-carboxylate. 5-Hydroxyisourate + H2O <=> 5-Hydroxy-2-oxo-4-ureido-2,5-dihydro-1H-imidazole-5-carboxylate (R06601, EC 3.5.2.17). Catalysed by 5-hydroxyisourate hydrolase: uraH (N297_1560).
* (S)-Allantoin <=> Allantoate. (S)-Allantoin + H2O <=> Allantoate (R02425, EC 3.5.2.5). Catalysed by allantoinase: N297_1559.
* Allantoate <=> (S)-Ureidoglycolate + Urea. Allantoate + H2O <=> (S)-Ureidoglycolate + Urea (R02422, EC 3.5.3.4). Catalysed by allantoicase: alc (N297_1557).
* Urea <=> HCO3- + Ammonia. Urea + 2 H2O <=> HCO3- + 2 Ammonia (R13420, EC 3.5.1.5). Catalysed by urease subunit alpha: ureC (N297_5038); urease subunit beta: ureB (N297_5037); urease subunit gamma: ureA (N297_5035).
* Ammonia <=> L-Glutamine. ATP + L-Glutamate + Ammonia <=> ADP + Orthophosphate + L-Glutamine (R00253, EC 6.3.1.2). Catalysed by glutamine synthetase: N297_1610, N297_2104, N297_302, N297_304, N297_3475, glnA (N297_5292), N297_5696, N297_5710.
* (S)-Ureidoglycine <=> (S)-Ureidoglycolate. (S)-Ureidoglycine + H2O <=> (S)-Ureidoglycolate + Ammonia (R05554, EC 3.5.3.26). Catalysed by (S)-ureidoglycine aminohydrolase: N297_1180.
* Acrylic acid <=> Propenoyl-CoA. Acetyl-CoA + Acrylic acid <=> Acetate + Propenoyl-CoA (R05509, EC 2.8.3.12). Catalysed by glutaconate CoA-transferase, subunit A: catI (N297_232); glutaconate CoA-transferase, subunit B: catJ (N297_233).
* Acrylic acid <=> Acrylamide. Acrylic acid + Ammonia <=> Acrylamide + H2O (R05551, EC 3.5.1.4). Catalysed by amidase: N297_208, amiE (N297_3485), N297_4295, N297_4484, N297_725.
* 3'-Phosphoadenylyl sulfate <=> Adenylyl sulfate. 3'-Phosphoadenylyl sulfate + H2O <=> Adenylyl sulfate + Orthophosphate (R00508, EC 3.1.3.7). Catalysed by 3'(2'), 5'-bisphosphate nucleotidase: cysQ (N297_5352).
* O-Succinyl-L-homoserine + Hydrogen sulfide <=> L-Homocysteine + Succinate (R01288, EC 2.5.1.-). Catalysed by O-succinylhomoserine sulfhydrylase: metZ (N297_3216).
* Hydrogen sulfide <=> Polysulfide. n Hydrogen sulfide + n Quinone <=> Polysulfide + n Hydroquinone (R10152, EC 1.8.5.4). Catalysed by sulfide:quinone oxidoreductase: N297_2419, N297_2641.
* Thiosulfate <=> Sulfite. Thiosulfate + Cyanide ion <=> Sulfite + Thiocyanate (R01931, EC 2.8.1.1). Catalysed by thiosulfate/3-mercaptopyruvate sulfurtransferase: N297_1332, rhdA (N297_5128); thiosulfate sulfurtransferase: N297_604.
* Carbamoyl phosphate <=> Ammonia + CO2. ATP + Ammonia + HCO3- <=> ADP + Carbamoyl phosphate + H2O (R00150, EC 2.7.2.2). Catalysed by carbamate kinase: arcC (N297_5350).
* D-Glucose 1-phosphate <=> UDP-glucose. UTP + D-Glucose 1-phosphate <=> Diphosphate + UDP-glucose (R00289, EC 2.7.7.9). Catalysed by UTP--glucose-1-phosphate uridylyltransferase: galU (N297_2087).
* UDP-glucose <=> UDP-glucuronate. UDP-glucose + H2O + 2 NAD+ <=> UDP-glucuronate + 2 NADH + 2 H+ (R00286, EC 1.1.1.22). Catalysed by UDPglucose 6-dehydrogenase: N297_2086, N297_3682.
